L_lactis_310 (DriesClose/Validation-PaRMMoSaHN): L-glutamate degradation V (via hydroxyglutarate)
Organism: an organism or community that the file does not name
3 reactions and 3 genes.

- 2 Acetyl-CoA ⇌ CoA + Acetoacetyl-CoA in the cytosol. Acetyl-CoA:acetyl-CoA C-acetyltransferase (EC 2.3.1.16, 2.3.1.9), encoded by MAHDIM_08525 or MAHDIM_10125.
- Acetyl-CoA + Butyryl-CoA ⇌ CoA + 3-Oxohexanoyl-CoA in the cytosol. butanoyl-CoA:acetyl-CoA C-butanoyltransferase (EC 2.3.1.9, 2.3.1.16), encoded by MAHDIM_08525 or MAHDIM_10125.
- NAD + (2R)-3-hydroxy-2-methylpropanoate ⇌ H+ + NADH + (2S)-2-methyl-3-oxopropanoate in the cytosol. 3-Hydroxy-2-methylpropanoate:NAD+ oxidoreductase (EC 1.1.1.31), encoded by MAHDIM_12565.